filtered-Reactions.tbl (DriesClose/Validation-PaRMMoSaHN): stellatic acid biosynthesis
Organism: an organism or community that the file does not name
3 reactions and 1 gene.

reaction | equation | compartment | EC | gene rule | PMID
rxn01213_c0: Dimethylallyl-diphosphate:isopentenyl-diphosphate | Isopentenyldiphosphate + DMAPP ⇌ PPi + H+ + Geranyldiphosphate | cytosol | 2.5.1.1 | EABAIN_04610 | -
rxn01466_c0: Geranyl-diphosphate:isopentenyl-diphosphate geranyltrans-transferase | Isopentenyldiphosphate + Geranyldiphosphate → PPi + H+ + Farnesyldiphosphate | cytosol | 2.5.1.10 | EABAIN_04610 | -
rxn01486_c0: trans,trans-Farnesyl-diphosphate:isopentenyl-diphosphate farnesyltranstransferase | Isopentenyldiphosphate + Farnesyldiphosphate → PPi + H+ + Geranylgeranyl diphosphate | cytosol | 2.5.1.29 | EABAIN_04610 | -